# De Novo Triacylglycerol Biosynthesis TG(20:5(5Z,8Z,11Z,14Z,17Z)/18:1(9Z)/22:5(7Z,10Z,13Z,16Z,19Z)) (SMP0016147, PW017022)

Organism: Homo sapiens
Category: Metabolic

## Summary
A triglyceride (TG, triacylglycerol, TAG, or triacylglyceride) is an ester derived from glycerol and three fatty acids. Triglycerides are the main constituents of body fat in humans and other animals, as well as vegetable fat. They are also present in the blood to enable the bidirectional transference of adipose fat and blood glucose from the liver, and are a major component of human skin oils. (Wikipedia) De novo biosynthesis of triglycerides is also known as the phosphatidic acid pathway, and it is mainly associated with the liver and adipose tissue. All membrane-localized enzymes are coloured dark green in the image. First, dihydroxyacetone phosphate (or glycerone phosphate) from glycolysis is used by the cytosolic enzyme glycerol-3-phosphate dehydrogenase [NAD(+)] to synthesize sn-glycerol 3-phosphate. Second, the mitochondrial outer membrane enzyme glycerol-3-phosphate acyltransferase esterifies an acyl-group to the sn-1 position of sn-glycerol 3-phosphate to form 1-acyl-sn-glycerol 3-phosphate (lysophosphatidic acid or LPA). The next three steps are localized to the endoplasmic reticulum membrane. The enzyme 1-acyl-sn-glycerol-3-phosphate acyltransferase converts LPA into phosphatidic acid (1,2-diacyl-sn-glycerol 3-phosphate) by esterifying an acyl-group to the sn-2 position of the glycerol backbone. Next, magnesium-dependent phosphatidate phosphatase catalyzes the conversion of phosphatidic acid into diacylglycerol. Last, the enzyme diacylglycerol O-acyltransferase synthesizes triacylglycerol from diacylglycerol and a fatty acyl-CoA.

## Reactions
1. NADH + Dihydroxyacetone phosphate + Hydrogen Ion => NAD + Glycerol 3-phosphate; catalyst: Glycerol-3-phosphate dehydrogenase [NAD(+)], cytoplasmic (GPD1)
2. Eicosapentaenoyl-CoA + Glycerol 3-phosphate => Coenzyme A + LPA(20:5(5Z,8Z,11Z,14Z,17Z)/0:0); catalyst: Glycerol-3-phosphate acyltransferase 1, mitochondrial (GPAM)
3. Oleoyl-CoA + LPA(20:5(5Z,8Z,11Z,14Z,17Z)/0:0) => Coenzyme A + PA(20:5(5Z,8Z,11Z,14Z,17Z)/18:1(9Z)); catalyst: 1-acyl-sn-glycerol-3-phosphate acyltransferase alpha (AGPAT1)
4. Water + PA(20:5(5Z,8Z,11Z,14Z,17Z)/18:1(9Z)) => DG(20:5(5Z,8Z,11Z,14Z,17Z)/18:1(9Z)/0:0) + Phosphate; catalyst: Phosphatidate phosphatase LPIN1 (LPIN1)
5. Clupanodonoyl-CoA + DG(20:5(5Z,8Z,11Z,14Z,17Z)/18:1(9Z)/0:0) => Coenzyme A + TG(20:5(5Z,8Z,11Z,14Z,17Z)/18:1(9Z)/22:5(7Z,10Z,13Z,16Z,19Z))[iso6]; catalyst: Diacylglycerol O-acyltransferase 1 (DGAT1)

## Linked pathways
Glycolysis via Dihydroxyacetone phosphate

## Proteins
Glycerol-3-phosphate acyltransferase 1, mitochondrial (GPAM, Q9HCL2); Glycerol-3-phosphate dehydrogenase [NAD(+)], cytoplasmic (GPD1, P21695); 1-acyl-sn-glycerol-3-phosphate acyltransferase alpha (AGPAT1, Q99943); Diacylglycerol O-acyltransferase 1 (DGAT1, O75907); Phosphatidate phosphatase LPIN1 (LPIN1, Q14693)

## Metabolites
Clupanodonoyl-CoA; Coenzyme A; DG(20:5(5Z,8Z,11Z,14Z,17Z)/18:1(9Z)/0:0); Dihydroxyacetone phosphate; Eicosapentaenoyl-CoA; Glycerol 3-phosphate; Hydrogen Ion; LPA(20:5(5Z,8Z,11Z,14Z,17Z)/0:0); NAD; NADH; Oleoyl-CoA; PA(20:5(5Z,8Z,11Z,14Z,17Z)/18:1(9Z)); Phosphate; TG(20:5(5Z,8Z,11Z,14Z,17Z)/18:1(9Z)/22:5(7Z,10Z,13Z,16Z,19Z))[iso6]; Water

## References
PMID 18238778, PMID 21873652, PMID 16214399, PMID 8944226, PMID 24549054, PMID 7772607, PMID 14702039, PMID 17974005